quinate degradation II in Megasphaera sp. MJR8396C
Subsystem of 2775506928_genes (wtscott31/megasphaera-mjr8396c-gem), a genome-scale metabolic model of Megasphaera sp. MJR8396C. It holds 5 reactions and 3 genes.

1. L-quinate:NAD+ 3-oxidoreductase (rxn01363_c0), EC 1.1.1.282
   NAD + Quinate ⇌ H+ + NADH + 5-Dehydroquinate  (cytosol)
   Genes: 2776383373
   KEGG R01872; MetaNetX MNXR103398

2. 3-Dehydroquinate hydro-lyase (rxn02213_c0), EC 4.2.1.10
   5-Dehydroquinate → H2O + 3-Dehydroshikimate  (cytosol)
   Genes: 2776383371
   KEGG R03084; MetaNetX MNXR97449

3. Shikimate:NADP+ 3-oxidoreductase (rxn01740_c0), EC 1.1.1.25
   NADP + Shikimate ⇌ H+ + NADPH + 3-Dehydroshikimate  (cytosol)
   Genes: 2776383369 or 2776383373
   KEGG R02413; MetaNetX MNXR104378

4. shikimate:NAD+ 3-oxidoreductase (rxn04662_c0), EC 1.1.1.282
   NAD + Shikimate ⇌ H+ + NADH + 3-Dehydroshikimate  (cytosol)
   Genes: 2776383373
   KEGG R06847; MetaNetX MNXR110586

5. L-quinate:NADP+ 3-oxidoreductase (rxn04661_c0), EC 1.1.1.282
   NADP + Quinate ⇌ H+ + NADPH + 5-Dehydroquinate  (cytosol)
   Genes: 2776383373
   KEGG R06846; MetaNetX MNXR110585